modelKMX_HSA (edkerk/pcSecYeastSpecies): Transport (part 94 of 101)
Organism: an organism or community that the file does not name
21474 reactions and 269 genes.
The model file names no subsystems; reactions are grouped by the subsystem or pathway that their identifiers have in BiGG, VMH, KEGG or MetaCyc, so a group may be only a fragment of its pathway.

- H+ [extracellular] + iron [extracellular] → H+ [cytoplasm] + iron [cytoplasm]. symport: H+, iron [e]=>[c], encoded by KLMA_20690.
- H+ [extracellular] + iron [cytoplasm] → H+ [cytoplasm] + iron [extracellular]. antiport: H+ vs iron [c]<=>[e], encoded by KLMA_60041.
- H+ [extracellular] + iron [extracellular] → H+ [cytoplasm] + iron [cytoplasm]. symport: H+, iron [e]=>[c], encoded by KLMA_40070.
- H+ [extracellular] + iron [cytoplasm] → H+ [cytoplasm] + iron [extracellular]. antiport: H+ vs iron [c]<=>[e], encoded by KLMA_30093.
- H+ [cytoplasm] + iron [extracellular] → H+ [extracellular] + iron [cytoplasm]. antiport: H+ vs iron [c]<=>[e], encoded by KLMA_60531.
- H+ [extracellular] + iron [cytoplasm] → H+ [cytoplasm] + iron [extracellular]. antiport: H+ vs iron [c]<=>[e], encoded by KLMA_20795.
- H+ [cytoplasm] + iron [extracellular] → H+ [extracellular] + iron [cytoplasm]. antiport: H+ vs iron [c]<=>[e], encoded by KLMA_80106.
- H+ [extracellular] + iron [cytoplasm] → H+ [cytoplasm] + iron [extracellular]. antiport: H+ vs iron [c]<=>[e], encoded by KLMA_20485.
- H+ [cytoplasm] + iron [extracellular] → H+ [extracellular] + iron [cytoplasm]. antiport: H+ vs iron [c]<=>[e], encoded by KLMA_60041.
- H+ [extracellular] + iron [cytoplasm] → H+ [cytoplasm] + iron [extracellular]. antiport: H+ vs iron [c]<=>[e], encoded by KLMA_50433.
- H+ [cytoplasm] + iron [extracellular] → H+ [extracellular] + iron [cytoplasm]. antiport: H+ vs iron [c]<=>[e], encoded by KLMA_30093.
- H+ [mitochondrion] + iron [cytoplasm] → H+ [cytoplasm] + iron [mitochondrion]. antiport: H+ vs iron [m]<=>[c], encoded by KLMA_60531.
- H+ [cytoplasm] + iron [mitochondrion] → H+ [mitochondrion] + iron [cytoplasm]. antiport: H+ vs iron [m]<=>[c], encoded by KLMA_60531.
- H+ [mitochondrion] + iron [cytoplasm] → H+ [cytoplasm] + iron [mitochondrion]. antiport: H+ vs iron [m]<=>[c], encoded by KLMA_80106.
- H+ [cytoplasm] + iron [mitochondrion] → H+ [mitochondrion] + iron [cytoplasm]. antiport: H+ vs iron [m]<=>[c], encoded by KLMA_80106.
- H+ [mitochondrion] + iron [cytoplasm] → H+ [cytoplasm] + iron [mitochondrion]. antiport: H+ vs iron [m]<=>[c], encoded by KLMA_60338.
- H+ [cytoplasm] + iron [mitochondrion] → H+ [mitochondrion] + iron [cytoplasm]. antiport: H+ vs iron [m]<=>[c], encoded by KLMA_60338.
- H+ [mitochondrion] + iron [cytoplasm] → H+ [cytoplasm] + iron [mitochondrion]. antiport: H+ vs iron [m]<=>[c], encoded by KLMA_60041.
- H+ [cytoplasm] + iron [mitochondrion] → H+ [mitochondrion] + iron [cytoplasm]. antiport: H+ vs iron [m]<=>[c], encoded by KLMA_60041.
- H+ [mitochondrion] + iron [cytoplasm] → H+ [cytoplasm] + iron [mitochondrion]. antiport: H+ vs iron [m]<=>[c], encoded by KLMA_30093.
- H+ [cytoplasm] + iron [mitochondrion] → H+ [mitochondrion] + iron [cytoplasm]. antiport: H+ vs iron [m]<=>[c], encoded by KLMA_30093.
- H+ [mitochondrion] + iron [cytoplasm] → H+ [cytoplasm] + iron [mitochondrion]. antiport: H+ vs iron [m]<=>[c], encoded by KLMA_20795.
- H+ [cytoplasm] + iron [mitochondrion] → H+ [mitochondrion] + iron [cytoplasm]. antiport: H+ vs iron [m]<=>[c], encoded by KLMA_20795.
- H+ [mitochondrion] + iron [cytoplasm] → H+ [cytoplasm] + iron [mitochondrion]. antiport: H+ vs iron [m]<=>[c], encoded by KLMA_20485.
- H+ [cytoplasm] + iron [mitochondrion] → H+ [mitochondrion] + iron [cytoplasm]. antiport: H+ vs iron [m]<=>[c], encoded by KLMA_20485.
- H+ [mitochondrion] + iron [cytoplasm] → H+ [cytoplasm] + iron [mitochondrion]. antiport: H+ vs iron [m]<=>[c], encoded by KLMA_50433.
- H+ [cytoplasm] + iron [mitochondrion] → H+ [mitochondrion] + iron [cytoplasm]. antiport: H+ vs iron [m]<=>[c], encoded by KLMA_50433.
- H+ [mitochondrion] + iron [cytoplasm] → H+ [cytoplasm] + iron [mitochondrion]. antiport: H+ vs iron [m]<=>[c], encoded by KLMA_50396.
- H+ [cytoplasm] + iron [mitochondrion] → H+ [mitochondrion] + iron [cytoplasm]. antiport: H+ vs iron [m]<=>[c], encoded by KLMA_50396.
- iron [cytoplasm] → iron [extracellular]. diffusion: iron [e]<=>[c], encoded by KLMA_50592.
- H+ [cytoplasm] + iron [extracellular] → H+ [extracellular] + iron [cytoplasm]. antiport: H+ vs iron [c]<=>[e], encoded by KLMA_20795.
- iron [cytoplasm] → iron [extracellular]. diffusion: iron [e]<=>[c], encoded by KLMA_10712.
- H+ [cytoplasm] + iron [extracellular] → H+ [extracellular] + iron [cytoplasm]. antiport: H+ vs iron [c]<=>[e], encoded by KLMA_20485.
- iron [cytoplasm] → iron [extracellular]. diffusion: iron [e]<=>[c], encoded by KLMA_50274.
- H+ [cytoplasm] + iron [extracellular] → H+ [extracellular] + iron [cytoplasm]. antiport: H+ vs iron [c]<=>[e], encoded by KLMA_50433.
- iron [cytoplasm] → iron [extracellular]. diffusion: iron [e]<=>[c], encoded by KLMA_20129.
- iron [extracellular] → iron [cytoplasm]. diffusion: iron [e]<=>[c], encoded by KLMA_50592.
- iron [cytoplasm] → iron [extracellular]. diffusion: iron [e]<=>[c], encoded by KLMA_60187.
- iron [extracellular] → iron [cytoplasm]. diffusion: iron [e]<=>[c], encoded by KLMA_10712.
- iron [cytoplasm] → iron [extracellular]. diffusion: iron [e]<=>[c], encoded by KLMA_50625.
- iron [extracellular] → iron [cytoplasm]. diffusion: iron [e]<=>[c], encoded by KLMA_50274.
- iron [cytoplasm] → iron [extracellular]. diffusion: iron [e]<=>[c], encoded by KLMA_70045.
- iron [extracellular] → iron [cytoplasm]. diffusion: iron [e]<=>[c], encoded by KLMA_20129.
- iron [cytoplasm] → iron [extracellular]. diffusion: iron [e]<=>[c], encoded by KLMA_40361.
- iron [extracellular] → iron [cytoplasm]. diffusion: iron [e]<=>[c], encoded by KLMA_60187.
- iron [cytoplasm] → iron [extracellular]. diffusion: iron [e]<=>[c], encoded by KLMA_30617.
- iron [extracellular] → iron [cytoplasm]. diffusion: iron [e]<=>[c], encoded by KLMA_50625.
- iron [cytoplasm] → iron [extracellular]. diffusion: iron [e]<=>[c], encoded by KLMA_20691.
- iron [extracellular] → iron [cytoplasm]. diffusion: iron [e]<=>[c], encoded by KLMA_70045.
- iron [cytoplasm] → iron [extracellular]. diffusion: iron [e]<=>[c], encoded by KLMA_20459.
- iron [extracellular] → iron [cytoplasm]. diffusion: iron [e]<=>[c], encoded by KLMA_40361.
- iron [cytoplasm] → iron [extracellular]. diffusion: iron [e]<=>[c], encoded by KLMA_80367.
- iron [extracellular] → iron [cytoplasm]. diffusion: iron [e]<=>[c], encoded by KLMA_30617.
- iron [extracellular] → iron [cytoplasm]. diffusion: iron [e]<=>[c], encoded by KLMA_20691.
- iron [extracellular] → iron [cytoplasm]. diffusion: iron [e]<=>[c], encoded by KLMA_20459.
- iron [extracellular] → iron [cytoplasm]. diffusion: iron [e]<=>[c], encoded by KLMA_80367.
- H+ [extracellular] + L-alanine [extracellular] → H+ [cytoplasm] + L-alanine [cytoplasm]. symport: H+, L-alanine [e]=>[c], encoded by KLMA_50040.
- L-alanine [cytoplasm] + H+ [extracellular] → H+ [cytoplasm] + L-alanine [extracellular]. antiport: H+ vs L-alanine [e]<=>[c], encoded by KLMA_80416.
- H+ [extracellular] + L-alanine [extracellular] → H+ [cytoplasm] + L-alanine [cytoplasm]. symport: H+, L-alanine [e]=>[c], encoded by KLMA_20833.
- L-alanine [cytoplasm] + H+ [extracellular] → H+ [cytoplasm] + L-alanine [extracellular]. antiport: H+ vs L-alanine [e]<=>[c], encoded by KLMA_50233.
- H+ [extracellular] + L-alanine [extracellular] → H+ [cytoplasm] + L-alanine [cytoplasm]. symport: H+, L-alanine [e]=>[c], encoded by KLMA_50637.
- L-alanine [cytoplasm] + H+ [extracellular] → H+ [cytoplasm] + L-alanine [extracellular]. antiport: H+ vs L-alanine [e]<=>[c], encoded by KLMA_50232.
- H+ [extracellular] + L-alanine [extracellular] → H+ [cytoplasm] + L-alanine [cytoplasm]. symport: H+, L-alanine [e]=>[c], encoded by KLMA_10106.
- L-alanine [cytoplasm] + H+ [extracellular] → H+ [cytoplasm] + L-alanine [extracellular]. antiport: H+ vs L-alanine [e]<=>[c], encoded by KLMA_10532.
- H+ [extracellular] + L-alanine [extracellular] → H+ [cytoplasm] + L-alanine [cytoplasm]. symport: H+, L-alanine [e]=>[c], encoded by KLMA_60074.
- L-alanine [cytoplasm] + H+ [extracellular] → H+ [cytoplasm] + L-alanine [extracellular]. antiport: H+ vs L-alanine [e]<=>[c], encoded by KLMA_80174.
- H+ [extracellular] + L-alanine [extracellular] → H+ [cytoplasm] + L-alanine [cytoplasm]. symport: H+, L-alanine [e]=>[c], encoded by KLMA_10394.
- L-alanine [cytoplasm] + H+ [extracellular] → H+ [cytoplasm] + L-alanine [extracellular]. antiport: H+ vs L-alanine [e]<=>[c], encoded by KLMA_40123.
- H+ [extracellular] + L-alanine [extracellular] → H+ [cytoplasm] + L-alanine [cytoplasm]. symport: H+, L-alanine [e]=>[c], encoded by KLMA_10071.
- L-alanine [cytoplasm] + H+ [extracellular] → H+ [cytoplasm] + L-alanine [extracellular]. antiport: H+ vs L-alanine [e]<=>[c], encoded by KLMA_60074.
- H+ [extracellular] + L-alanine [extracellular] → H+ [cytoplasm] + L-alanine [cytoplasm]. symport: H+, L-alanine [e]=>[c], encoded by KLMA_80054.
- L-alanine [cytoplasm] + H+ [extracellular] → H+ [cytoplasm] + L-alanine [extracellular]. antiport: H+ vs L-alanine [e]<=>[c], encoded by KLMA_10789.
- H+ [extracellular] + L-alanine [extracellular] → H+ [cytoplasm] + L-alanine [cytoplasm]. symport: H+, L-alanine [e]=>[c], encoded by KLMA_30509.
- L-alanine [cytoplasm] + H+ [extracellular] → H+ [cytoplasm] + L-alanine [extracellular]. antiport: H+ vs L-alanine [e]<=>[c], encoded by KLMA_10394.
- H+ [extracellular] + L-alanine [extracellular] → H+ [cytoplasm] + L-alanine [cytoplasm]. symport: H+, L-alanine [e]=>[c], encoded by KLMA_10107.
- L-alanine [cytoplasm] + H+ [extracellular] → H+ [cytoplasm] + L-alanine [extracellular]. antiport: H+ vs L-alanine [e]<=>[c], encoded by KLMA_10071.
- H+ [extracellular] + L-alanine [extracellular] → H+ [cytoplasm] + L-alanine [cytoplasm]. symport: H+, L-alanine [e]=>[c], encoded by KLMA_30073.
- L-alanine [cytoplasm] + H+ [extracellular] → H+ [cytoplasm] + L-alanine [extracellular]. antiport: H+ vs L-alanine [e]<=>[c], encoded by KLMA_80054.
- H+ [extracellular] + L-alanine [extracellular] → H+ [cytoplasm] + L-alanine [cytoplasm]. symport: H+, L-alanine [e]=>[c], encoded by KLMA_70214.
- L-alanine [cytoplasm] + H+ [extracellular] → H+ [cytoplasm] + L-alanine [extracellular]. antiport: H+ vs L-alanine [e]<=>[c], encoded by KLMA_20366.
- H+ [extracellular] + L-alanine [extracellular] → H+ [cytoplasm] + L-alanine [cytoplasm]. symport: H+, L-alanine [e]=>[c], encoded by KLMA_80416.
- L-alanine [cytoplasm] + H+ [extracellular] → H+ [cytoplasm] + L-alanine [extracellular]. antiport: H+ vs L-alanine [e]<=>[c], encoded by KLMA_30073.
- H+ [extracellular] + L-alanine [extracellular] → H+ [cytoplasm] + L-alanine [cytoplasm]. symport: H+, L-alanine [e]=>[c], encoded by KLMA_30017.
- H+ [extracellular] + L-alanine [extracellular] → H+ [cytoplasm] + L-alanine [cytoplasm]. symport: H+, L-alanine [e]=>[c], encoded by KLMA_60221.
- H+ [extracellular] + L-alanine [extracellular] → H+ [cytoplasm] + L-alanine [cytoplasm]. symport: H+, L-alanine [e]=>[c], encoded by KLMA_50232.
- H+ [extracellular] + L-alanine [extracellular] → H+ [cytoplasm] + L-alanine [cytoplasm]. symport: H+, L-alanine [e]=>[c], encoded by KLMA_30352.
- H+ [extracellular] + L-alanine [extracellular] → H+ [cytoplasm] + L-alanine [cytoplasm]. symport: H+, L-alanine [e]=>[c], encoded by KLMA_50507.
- H+ [extracellular] + L-alanine [extracellular] → H+ [cytoplasm] + L-alanine [cytoplasm]. symport: H+, L-alanine [e]=>[c], encoded by KLMA_10532.
- H+ [extracellular] + L-alanine [extracellular] → H+ [cytoplasm] + L-alanine [cytoplasm]. symport: H+, L-alanine [e]=>[c], encoded by KLMA_10386.
- H+ [extracellular] + L-alanine [extracellular] → H+ [cytoplasm] + L-alanine [cytoplasm]. symport: H+, L-alanine [e]=>[c], encoded by KLMA_70384.
- H+ [extracellular] + L-alanine [extracellular] → H+ [cytoplasm] + L-alanine [cytoplasm]. symport: H+, L-alanine [e]=>[c], encoded by KLMA_80006.
- H+ [extracellular] + L-alanine [extracellular] → H+ [cytoplasm] + L-alanine [cytoplasm]. symport: H+, L-alanine [e]=>[c], encoded by KLMA_10102.
- H+ [extracellular] + L-alanine [extracellular] → H+ [cytoplasm] + L-alanine [cytoplasm]. symport: H+, L-alanine [e]=>[c], encoded by KLMA_80007.
- H+ [extracellular] + L-alanine [extracellular] → H+ [cytoplasm] + L-alanine [cytoplasm]. symport: H+, L-alanine [e]=>[c], encoded by KLMA_60557.
- H+ [extracellular] + L-alanine [extracellular] → H+ [cytoplasm] + L-alanine [cytoplasm]. symport: H+, L-alanine [e]=>[c], encoded by KLMA_70424.
- H+ [extracellular] + L-alanine [extracellular] → H+ [cytoplasm] + L-alanine [cytoplasm]. symport: H+, L-alanine [e]=>[c], encoded by KLMA_80233.
- H+ [extracellular] + L-alanine [extracellular] → H+ [cytoplasm] + L-alanine [cytoplasm]. symport: H+, L-alanine [e]=>[c], encoded by KLMA_70152.
- H+ [extracellular] + L-alanine [extracellular] → H+ [cytoplasm] + L-alanine [cytoplasm]. symport: H+, L-alanine [e]=>[c], encoded by KLMA_80122.
- H+ [extracellular] + L-alanine [extracellular] → H+ [cytoplasm] + L-alanine [cytoplasm]. symport: H+, L-alanine [e]=>[c], encoded by KLMA_40123.
- H+ [extracellular] + L-alanine [extracellular] → H+ [cytoplasm] + L-alanine [cytoplasm]. symport: H+, L-alanine [e]=>[c], encoded by KLMA_10005.
- H+ [cytoplasm] + L-alanine [extracellular] → L-alanine [cytoplasm] + H+ [extracellular]. antiport: H+ vs L-alanine [e]<=>[c], encoded by KLMA_80416.
- H+ [cytoplasm] + L-alanine [extracellular] → L-alanine [cytoplasm] + H+ [extracellular]. antiport: H+ vs L-alanine [e]<=>[c], encoded by KLMA_50233.
- H+ [cytoplasm] + L-alanine [extracellular] → L-alanine [cytoplasm] + H+ [extracellular]. antiport: H+ vs L-alanine [e]<=>[c], encoded by KLMA_50232.
- H+ [cytoplasm] + L-alanine [extracellular] → L-alanine [cytoplasm] + H+ [extracellular]. antiport: H+ vs L-alanine [e]<=>[c], encoded by KLMA_10532.
- H+ [cytoplasm] + L-alanine [extracellular] → L-alanine [cytoplasm] + H+ [extracellular]. antiport: H+ vs L-alanine [e]<=>[c], encoded by KLMA_80174.
- H+ [cytoplasm] + L-alanine [extracellular] → L-alanine [cytoplasm] + H+ [extracellular]. antiport: H+ vs L-alanine [e]<=>[c], encoded by KLMA_40123.
- H+ [cytoplasm] + L-alanine [extracellular] → L-alanine [cytoplasm] + H+ [extracellular]. antiport: H+ vs L-alanine [e]<=>[c], encoded by KLMA_60074.
- H+ [cytoplasm] + L-alanine [extracellular] → L-alanine [cytoplasm] + H+ [extracellular]. antiport: H+ vs L-alanine [e]<=>[c], encoded by KLMA_10789.
- H+ [cytoplasm] + L-alanine [extracellular] → L-alanine [cytoplasm] + H+ [extracellular]. antiport: H+ vs L-alanine [e]<=>[c], encoded by KLMA_10394.
- H+ [cytoplasm] + L-alanine [extracellular] → L-alanine [cytoplasm] + H+ [extracellular]. antiport: H+ vs L-alanine [e]<=>[c], encoded by KLMA_10071.
- H+ [cytoplasm] + L-alanine [extracellular] → L-alanine [cytoplasm] + H+ [extracellular]. antiport: H+ vs L-alanine [e]<=>[c], encoded by KLMA_80054.
- H+ [cytoplasm] + L-alanine [extracellular] → L-alanine [cytoplasm] + H+ [extracellular]. antiport: H+ vs L-alanine [e]<=>[c], encoded by KLMA_20366.
- H+ [cytoplasm] + L-alanine [extracellular] → L-alanine [cytoplasm] + H+ [extracellular]. antiport: H+ vs L-alanine [e]<=>[c], encoded by KLMA_30073.
- H+ [extracellular] + L-arabinose [extracellular] → H+ [cytoplasm] + L-arabinose [cytoplasm]. symport: H+, L-arabinose [e]<=>[c], encoded by KLMA_50362.
- H+ [cytoplasm] + L-arabinose [cytoplasm] → H+ [extracellular] + L-arabinose [extracellular]. symport: H+, L-arabinose [e]<=>[c], encoded by KLMA_50362.
- H+ [extracellular] + L-arabinose [extracellular] → H+ [cytoplasm] + L-arabinose [cytoplasm]. symport: H+, L-arabinose [e]<=>[c], encoded by KLMA_20402.
- H+ [cytoplasm] + L-arabinose [cytoplasm] → H+ [extracellular] + L-arabinose [extracellular]. symport: H+, L-arabinose [e]<=>[c], encoded by KLMA_20402.
- H+ [extracellular] + L-arabinose [extracellular] → H+ [cytoplasm] + L-arabinose [cytoplasm]. symport: H+, L-arabinose [e]<=>[c], encoded by KLMA_20580.
- H+ [cytoplasm] + L-arabinose [cytoplasm] → H+ [extracellular] + L-arabinose [extracellular]. symport: H+, L-arabinose [e]<=>[c], encoded by KLMA_20580.
- H+ [extracellular] + L-arabinose [extracellular] → H+ [cytoplasm] + L-arabinose [cytoplasm]. symport: H+, L-arabinose [e]<=>[c], encoded by KLMA_70050.
- H+ [cytoplasm] + L-arabinose [cytoplasm] → H+ [extracellular] + L-arabinose [extracellular]. symport: H+, L-arabinose [e]<=>[c], encoded by KLMA_70050.
- H+ [extracellular] + L-arabinose [extracellular] → H+ [cytoplasm] + L-arabinose [cytoplasm]. symport: H+, L-arabinose [e]<=>[c], encoded by KLMA_20830.
- H+ [cytoplasm] + L-arabinose [cytoplasm] → H+ [extracellular] + L-arabinose [extracellular]. symport: H+, L-arabinose [e]<=>[c], encoded by KLMA_20830.
- H+ [extracellular] + L-arabinose [extracellular] → H+ [cytoplasm] + L-arabinose [cytoplasm]. symport: H+, L-arabinose [e]<=>[c], encoded by KLMA_30010.
- H+ [cytoplasm] + L-arabinose [cytoplasm] → H+ [extracellular] + L-arabinose [extracellular]. symport: H+, L-arabinose [e]<=>[c], encoded by KLMA_30010.
- H+ [extracellular] + L-arabinose [extracellular] → H+ [cytoplasm] + L-arabinose [cytoplasm]. symport: H+, L-arabinose [e]<=>[c], encoded by KLMA_30728.
- H+ [cytoplasm] + L-arabinose [cytoplasm] → H+ [extracellular] + L-arabinose [extracellular]. symport: H+, L-arabinose [e]<=>[c], encoded by KLMA_30728.
- H+ [extracellular] + L-arabinose [extracellular] → H+ [cytoplasm] + L-arabinose [cytoplasm]. symport: H+, L-arabinose [e]<=>[c], encoded by KLMA_80005.
- H+ [cytoplasm] + L-arabinose [cytoplasm] → H+ [extracellular] + L-arabinose [extracellular]. symport: H+, L-arabinose [e]<=>[c], encoded by KLMA_80005.
- H+ [extracellular] + L-arabinose [extracellular] → H+ [cytoplasm] + L-arabinose [cytoplasm]. symport: H+, L-arabinose [e]<=>[c], encoded by KLMA_20638.
- H+ [cytoplasm] + L-arabinose [cytoplasm] → H+ [extracellular] + L-arabinose [extracellular]. symport: H+, L-arabinose [e]<=>[c], encoded by KLMA_20638.
- H+ [extracellular] + L-arabinose [extracellular] → H+ [cytoplasm] + L-arabinose [cytoplasm]. symport: H+, L-arabinose [e]<=>[c], encoded by KLMA_50363.
- H+ [cytoplasm] + L-arabinose [cytoplasm] → H+ [extracellular] + L-arabinose [extracellular]. symport: H+, L-arabinose [e]<=>[c], encoded by KLMA_50363.
- H+ [extracellular] + L-arabinose [extracellular] → H+ [cytoplasm] + L-arabinose [cytoplasm]. symport: H+, L-arabinose [e]<=>[c], encoded by KLMA_10545.
- H+ [cytoplasm] + L-arabinose [cytoplasm] → H+ [extracellular] + L-arabinose [extracellular]. symport: H+, L-arabinose [e]<=>[c], encoded by KLMA_10545.
- H+ [extracellular] + L-arabinose [extracellular] → H+ [cytoplasm] + L-arabinose [cytoplasm]. symport: H+, L-arabinose [e]<=>[c], encoded by KLMA_50364.
- H+ [cytoplasm] + L-arabinose [cytoplasm] → H+ [extracellular] + L-arabinose [extracellular]. symport: H+, L-arabinose [e]<=>[c], encoded by KLMA_50364.
- H+ [extracellular] + L-arabinose [extracellular] → H+ [cytoplasm] + L-arabinose [cytoplasm]. symport: H+, L-arabinose [e]<=>[c], encoded by KLMA_60507.
- H+ [cytoplasm] + L-arabinose [cytoplasm] → H+ [extracellular] + L-arabinose [extracellular]. symport: H+, L-arabinose [e]<=>[c], encoded by KLMA_60507.
- H+ [extracellular] + L-arabinose [extracellular] → H+ [cytoplasm] + L-arabinose [cytoplasm]. symport: H+, L-arabinose [e]<=>[c], encoded by KLMA_30607.
- H+ [cytoplasm] + L-arabinose [cytoplasm] → H+ [extracellular] + L-arabinose [extracellular]. symport: H+, L-arabinose [e]<=>[c], encoded by KLMA_30607.
- H+ [extracellular] + L-arabinose [extracellular] → H+ [cytoplasm] + L-arabinose [cytoplasm]. symport: H+, L-arabinose [e]<=>[c], encoded by KLMA_60180.
- H+ [cytoplasm] + L-arabinose [cytoplasm] → H+ [extracellular] + L-arabinose [extracellular]. symport: H+, L-arabinose [e]<=>[c], encoded by KLMA_60180.
- H+ [extracellular] + L-arabinose [extracellular] → H+ [cytoplasm] + L-arabinose [cytoplasm]. symport: H+, L-arabinose [e]<=>[c], encoded by KLMA_70145.
- H+ [cytoplasm] + L-arabinose [cytoplasm] → H+ [extracellular] + L-arabinose [extracellular]. symport: H+, L-arabinose [e]<=>[c], encoded by KLMA_70145.
- H+ [extracellular] + L-arabinose [extracellular] → H+ [cytoplasm] + L-arabinose [cytoplasm]. symport: H+, L-arabinose [e]<=>[c], encoded by KLMA_80101.
- H+ [cytoplasm] + L-arabinose [cytoplasm] → H+ [extracellular] + L-arabinose [extracellular]. symport: H+, L-arabinose [e]<=>[c], encoded by KLMA_80101.
- H+ [extracellular] + L-arabinose [extracellular] → H+ [cytoplasm] + L-arabinose [cytoplasm]. symport: H+, L-arabinose [e]<=>[c], encoded by KLMA_10546.
- H+ [cytoplasm] + L-arabinose [cytoplasm] → H+ [extracellular] + L-arabinose [extracellular]. symport: H+, L-arabinose [e]<=>[c], encoded by KLMA_10546.
- H+ [extracellular] + L-arabinose [extracellular] → H+ [cytoplasm] + L-arabinose [cytoplasm]. symport: H+, L-arabinose [e]<=>[c], encoded by KLMA_10547.
- H+ [cytoplasm] + L-arabinose [cytoplasm] → H+ [extracellular] + L-arabinose [extracellular]. symport: H+, L-arabinose [e]<=>[c], encoded by KLMA_10547.
- H+ [extracellular] + L-arabinose [extracellular] → H+ [cytoplasm] + L-arabinose [cytoplasm]. symport: H+, L-arabinose [e]<=>[c], encoded by KLMA_50032.
- H+ [cytoplasm] + L-arabinose [cytoplasm] → H+ [extracellular] + L-arabinose [extracellular]. symport: H+, L-arabinose [e]<=>[c], encoded by KLMA_50032.
- H+ [extracellular] + L-arabinose [extracellular] → H+ [cytoplasm] + L-arabinose [cytoplasm]. symport: H+, L-arabinose [e]<=>[c], encoded by KLMA_80389.
- H+ [cytoplasm] + L-arabinose [cytoplasm] → H+ [extracellular] + L-arabinose [extracellular]. symport: H+, L-arabinose [e]<=>[c], encoded by KLMA_80389.
- H+ [extracellular] + L-arabinose [extracellular] → H+ [cytoplasm] + L-arabinose [cytoplasm]. symport: H+, L-arabinose [e]<=>[c], encoded by KLMA_70003.
- H+ [cytoplasm] + L-arabinose [cytoplasm] → H+ [extracellular] + L-arabinose [extracellular]. symport: H+, L-arabinose [e]<=>[c], encoded by KLMA_70003.
- H+ [extracellular] + L-arabinose [extracellular] → H+ [cytoplasm] + L-arabinose [cytoplasm]. symport: H+, L-arabinose [e]<=>[c], encoded by KLMA_80273.
- H+ [cytoplasm] + L-arabinose [cytoplasm] → H+ [extracellular] + L-arabinose [extracellular]. symport: H+, L-arabinose [e]<=>[c], encoded by KLMA_80273.
- H+ [extracellular] + L-arabinose [extracellular] → H+ [cytoplasm] + L-arabinose [cytoplasm]. symport: H+, L-arabinose [e]<=>[c], encoded by KLMA_50360.
- H+ [cytoplasm] + L-arabinose [cytoplasm] → H+ [extracellular] + L-arabinose [extracellular]. symport: H+, L-arabinose [e]<=>[c], encoded by KLMA_50360.
- H+ [extracellular] + L-arabinose [extracellular] → H+ [cytoplasm] + L-arabinose [cytoplasm]. symport: H+, L-arabinose [e]<=>[c], encoded by KLMA_50361.
- H+ [cytoplasm] + L-arabinose [cytoplasm] → H+ [extracellular] + L-arabinose [extracellular]. symport: H+, L-arabinose [e]<=>[c], encoded by KLMA_50361.
- H+ [extracellular] + L-aspartate [extracellular] → H+ [cytoplasm] + L-aspartate [cytoplasm]. symport: H+, L-aspartate [e]=>[c], encoded by KLMA_10102.
- L-aspartate [cytoplasm] + H+ [extracellular] → H+ [cytoplasm] + L-aspartate [extracellular]. antiport: H+ vs L-aspartate [e]<=>[c], encoded by KLMA_80174.
- H+ [extracellular] + L-aspartate [extracellular] → H+ [cytoplasm] + L-aspartate [cytoplasm]. symport: H+, L-aspartate [e]=>[c], encoded by KLMA_70152.
- L-aspartate [cytoplasm] + H+ [extracellular] → H+ [cytoplasm] + L-aspartate [extracellular]. antiport: H+ vs L-aspartate [e]<=>[c], encoded by KLMA_10789.
- H+ [extracellular] + L-aspartate [extracellular] → H+ [cytoplasm] + L-aspartate [cytoplasm]. symport: H+, L-aspartate [e]=>[c], encoded by KLMA_80122.
- L-aspartate [cytoplasm] + H+ [extracellular] → H+ [cytoplasm] + L-aspartate [extracellular]. antiport: H+ vs L-aspartate [e]<=>[c], encoded by KLMA_20366.
- H+ [cytoplasm] + L-aspartate [extracellular] → L-aspartate [cytoplasm] + H+ [extracellular]. antiport: H+ vs L-aspartate [e]<=>[c], encoded by KLMA_80174.
- L-aspartate [cytoplasm] + H+ [extracellular] → H+ [cytoplasm] + L-aspartate [extracellular]. antiport: H+ vs L-aspartate [e]<=>[c], encoded by KLMA_30073.
- H+ [cytoplasm] + L-aspartate [extracellular] → L-aspartate [cytoplasm] + H+ [extracellular]. antiport: H+ vs L-aspartate [e]<=>[c], encoded by KLMA_10789.
- L-aspartate [cytoplasm] + H+ [extracellular] → H+ [cytoplasm] + L-aspartate [extracellular]. antiport: H+ vs L-aspartate [e]<=>[c], encoded by KLMA_80416.
- H+ [cytoplasm] + L-aspartate [extracellular] → L-aspartate [cytoplasm] + H+ [extracellular]. antiport: H+ vs L-aspartate [e]<=>[c], encoded by KLMA_20366.
- L-aspartate [cytoplasm] + H+ [extracellular] → H+ [cytoplasm] + L-aspartate [extracellular]. antiport: H+ vs L-aspartate [e]<=>[c], encoded by KLMA_50233.
- H+ [cytoplasm] + L-aspartate [extracellular] → L-aspartate [cytoplasm] + H+ [extracellular]. antiport: H+ vs L-aspartate [e]<=>[c], encoded by KLMA_30073.
- L-aspartate [cytoplasm] → L-aspartate [extracellular]. diffusion: L-aspartate [c]=>[e], encoded by KLMA_40152.
- H+ [cytoplasm] + L-aspartate [extracellular] → L-aspartate [cytoplasm] + H+ [extracellular]. antiport: H+ vs L-aspartate [e]<=>[c], encoded by KLMA_80416.
- L-aspartate [cytoplasm] → L-aspartate [extracellular]. diffusion: L-aspartate [c]=>[e], encoded by KLMA_10689.
- H+ [cytoplasm] + L-aspartate [extracellular] → L-aspartate [cytoplasm] + H+ [extracellular]. antiport: H+ vs L-aspartate [e]<=>[c], encoded by KLMA_50233.
- L-aspartate [cytoplasm] → L-aspartate [extracellular]. diffusion: L-aspartate [c]=>[e], encoded by KLMA_50112.
- L-aspartate [extracellular] → L-aspartate [cytoplasm]. diffusion: L-aspartate [e]<=>[c], encoded by KLMA_20691.
- L-aspartate [cytoplasm] → L-aspartate [extracellular]. diffusion: L-aspartate [c]=>[e], encoded by KLMA_70218.
- L-aspartate [extracellular] → L-aspartate [cytoplasm]. diffusion: L-aspartate [e]<=>[c], encoded by KLMA_60040.
- L-aspartate [cytoplasm] → L-aspartate [extracellular]. diffusion: L-aspartate [c]=>[e], encoded by KLMA_10527.
- L-aspartate [extracellular] → L-aspartate [cytoplasm]. diffusion: L-aspartate [e]<=>[c], encoded by KLMA_20459.
- L-aspartate [cytoplasm] → L-aspartate [extracellular]. diffusion: L-aspartate [c]=>[e], encoded by KLMA_80235.
- L-aspartate [extracellular] → L-aspartate [cytoplasm]. diffusion: L-aspartate [e]<=>[c], encoded by KLMA_80367.
- L-aspartate [cytoplasm] → L-aspartate [extracellular]. diffusion: L-aspartate [e]<=>[c], encoded by KLMA_20691.
- L-aspartate [extracellular] → L-aspartate [cytoplasm]. diffusion: L-aspartate [e]<=>[c], encoded by KLMA_50592.
- L-aspartate [cytoplasm] → L-aspartate [extracellular]. diffusion: L-aspartate [e]<=>[c], encoded by KLMA_60040.
- L-aspartate [extracellular] → L-aspartate [cytoplasm]. diffusion: L-aspartate [e]<=>[c], encoded by KLMA_10712.
- L-aspartate [cytoplasm] → L-aspartate [extracellular]. diffusion: L-aspartate [e]<=>[c], encoded by KLMA_20459.
- L-aspartate [extracellular] → L-aspartate [cytoplasm]. diffusion: L-aspartate [e]<=>[c], encoded by KLMA_50274.
- L-aspartate [cytoplasm] → L-aspartate [extracellular]. diffusion: L-aspartate [e]<=>[c], encoded by KLMA_80367.
- L-aspartate [cytoplasm] → L-aspartate [extracellular]. diffusion: L-aspartate [e]<=>[c], encoded by KLMA_50592.
- L-aspartate [cytoplasm] → L-aspartate [extracellular]. diffusion: L-aspartate [e]<=>[c], encoded by KLMA_10712.
- L-aspartate [cytoplasm] → L-aspartate [extracellular]. diffusion: L-aspartate [e]<=>[c], encoded by KLMA_50274.
- L-aspartate [cytoplasm] → L-aspartate [mitochondrion]. diffusion: L-aspartate [m]<=>[c], encoded by KLMA_60040.
- L-aspartate [mitochondrion] → L-aspartate [cytoplasm]. diffusion: L-aspartate [m]<=>[c], encoded by KLMA_60040.
- L-aspartate [mitochondrion] → L-aspartate [cytoplasm]. diffusion: L-aspartate [m]=>[c], encoded by KLMA_30208.
- H+ [extracellular] + L-isoleucine [extracellular] → H+ [cytoplasm] + L-isoleucine [cytoplasm]. symport: H+, L-isoleucine [e]=>[c], encoded by KLMA_20681.
- L-isoleucine [cytoplasm] + H+ [extracellular] → H+ [cytoplasm] + L-isoleucine [extracellular]. antiport: H+ vs L-isoleucine [e]<=>[c], encoded by KLMA_10532.
- H+ [extracellular] + L-isoleucine [extracellular] → H+ [cytoplasm] + L-isoleucine [cytoplasm]. symport: H+, L-isoleucine [e]=>[c], encoded by KLMA_60557.
- L-isoleucine [cytoplasm] + H+ [extracellular] → H+ [cytoplasm] + L-isoleucine [extracellular]. antiport: H+ vs L-isoleucine [e]<=>[c], encoded by KLMA_40123.
- H+ [cytoplasm] + L-isoleucine [extracellular] → L-isoleucine [cytoplasm] + H+ [extracellular]. antiport: H+ vs L-isoleucine [e]<=>[c], encoded by KLMA_10532.
- L-isoleucine [cytoplasm] + H+ [extracellular] → H+ [cytoplasm] + L-isoleucine [extracellular]. antiport: H+ vs L-isoleucine [e]<=>[c], encoded by KLMA_60074.
- H+ [cytoplasm] + L-isoleucine [extracellular] → L-isoleucine [cytoplasm] + H+ [extracellular]. antiport: H+ vs L-isoleucine [e]<=>[c], encoded by KLMA_40123.
- L-isoleucine [cytoplasm] + H+ [extracellular] → H+ [cytoplasm] + L-isoleucine [extracellular]. antiport: H+ vs L-isoleucine [e]<=>[c], encoded by KLMA_10394.
- H+ [cytoplasm] + L-isoleucine [extracellular] → L-isoleucine [cytoplasm] + H+ [extracellular]. antiport: H+ vs L-isoleucine [e]<=>[c], encoded by KLMA_60074.
- L-isoleucine [cytoplasm] + H+ [extracellular] → H+ [cytoplasm] + L-isoleucine [extracellular]. antiport: H+ vs L-isoleucine [e]<=>[c], encoded by KLMA_10071.
- H+ [cytoplasm] + L-isoleucine [extracellular] → L-isoleucine [cytoplasm] + H+ [extracellular]. antiport: H+ vs L-isoleucine [e]<=>[c], encoded by KLMA_10394.
- L-isoleucine [cytoplasm] + H+ [extracellular] → H+ [cytoplasm] + L-isoleucine [extracellular]. antiport: H+ vs L-isoleucine [e]<=>[c], encoded by KLMA_80054.
- H+ [cytoplasm] + L-isoleucine [extracellular] → L-isoleucine [cytoplasm] + H+ [extracellular]. antiport: H+ vs L-isoleucine [e]<=>[c], encoded by KLMA_10071.
- L-isoleucine [cytoplasm] + H+ [extracellular] → H+ [cytoplasm] + L-isoleucine [extracellular]. antiport: H+ vs L-isoleucine [e]<=>[c], encoded by KLMA_20366.
- H+ [cytoplasm] + L-isoleucine [extracellular] → L-isoleucine [cytoplasm] + H+ [extracellular]. antiport: H+ vs L-isoleucine [e]<=>[c], encoded by KLMA_80054.
- L-isoleucine [cytoplasm] + H+ [extracellular] → H+ [cytoplasm] + L-isoleucine [extracellular]. antiport: H+ vs L-isoleucine [e]<=>[c], encoded by KLMA_30073.
- H+ [cytoplasm] + L-isoleucine [extracellular] → L-isoleucine [cytoplasm] + H+ [extracellular]. antiport: H+ vs L-isoleucine [e]<=>[c], encoded by KLMA_20366.
- L-isoleucine [cytoplasm] + H+ [extracellular] → H+ [cytoplasm] + L-isoleucine [extracellular]. antiport: H+ vs L-isoleucine [e]<=>[c], encoded by KLMA_80416.
- H+ [cytoplasm] + L-isoleucine [extracellular] → L-isoleucine [cytoplasm] + H+ [extracellular]. antiport: H+ vs L-isoleucine [e]<=>[c], encoded by KLMA_30073.
- L-isoleucine [cytoplasm] + H+ [extracellular] → H+ [cytoplasm] + L-isoleucine [extracellular]. antiport: H+ vs L-isoleucine [e]<=>[c], encoded by KLMA_50232.
- H+ [cytoplasm] + L-isoleucine [extracellular] → L-isoleucine [cytoplasm] + H+ [extracellular]. antiport: H+ vs L-isoleucine [e]<=>[c], encoded by KLMA_80416.
- L-isoleucine [cytoplasm] → L-isoleucine [extracellular]. diffusion: L-isoleucine [e]<=>[c], encoded by KLMA_10311.
- H+ [cytoplasm] + L-isoleucine [extracellular] → L-isoleucine [cytoplasm] + H+ [extracellular]. antiport: H+ vs L-isoleucine [e]<=>[c], encoded by KLMA_50232.
- L-isoleucine [extracellular] → L-isoleucine [cytoplasm]. diffusion: L-isoleucine [e]<=>[c], encoded by KLMA_10311.
- H+ [extracellular] + L-leucine [extracellular] → H+ [cytoplasm] + L-leucine [cytoplasm]. symport: H+, L-leucine [e]=>[c], encoded by KLMA_50040.
- L-leucine [cytoplasm] + H+ [extracellular] → H+ [cytoplasm] + L-leucine [extracellular]. antiport: H+ vs L-leucine [e]<=>[c], encoded by KLMA_10532.
- H+ [extracellular] + L-leucine [extracellular] → H+ [cytoplasm] + L-leucine [cytoplasm]. symport: H+, L-leucine [e]=>[c], encoded by KLMA_10005.
- L-leucine [cytoplasm] + H+ [extracellular] → H+ [cytoplasm] + L-leucine [extracellular]. antiport: H+ vs L-leucine [e]<=>[c], encoded by KLMA_40123.
- H+ [extracellular] + L-leucine [extracellular] → H+ [cytoplasm] + L-leucine [cytoplasm]. symport: H+, L-leucine [e]=>[c], encoded by KLMA_20833.
- L-leucine [cytoplasm] + H+ [extracellular] → H+ [cytoplasm] + L-leucine [extracellular]. antiport: H+ vs L-leucine [e]<=>[c], encoded by KLMA_60074.
- H+ [extracellular] + L-leucine [extracellular] → H+ [cytoplasm] + L-leucine [cytoplasm]. symport: H+, L-leucine [e]=>[c], encoded by KLMA_50637.
- L-leucine [cytoplasm] + H+ [extracellular] → H+ [cytoplasm] + L-leucine [extracellular]. antiport: H+ vs L-leucine [e]<=>[c], encoded by KLMA_10394.
- H+ [extracellular] + L-leucine [extracellular] → H+ [cytoplasm] + L-leucine [cytoplasm]. symport: H+, L-leucine [e]=>[c], encoded by KLMA_10106.
- L-leucine [cytoplasm] + H+ [extracellular] → H+ [cytoplasm] + L-leucine [extracellular]. antiport: H+ vs L-leucine [e]<=>[c], encoded by KLMA_10071.
- H+ [extracellular] + L-leucine [extracellular] → H+ [cytoplasm] + L-leucine [cytoplasm]. symport: H+, L-leucine [e]=>[c], encoded by KLMA_60074.
- L-leucine [cytoplasm] + H+ [extracellular] → H+ [cytoplasm] + L-leucine [extracellular]. antiport: H+ vs L-leucine [e]<=>[c], encoded by KLMA_80054.
- H+ [extracellular] + L-leucine [extracellular] → H+ [cytoplasm] + L-leucine [cytoplasm]. symport: H+, L-leucine [e]=>[c], encoded by KLMA_10394.
- L-leucine [cytoplasm] + H+ [extracellular] → H+ [cytoplasm] + L-leucine [extracellular]. antiport: H+ vs L-leucine [e]<=>[c], encoded by KLMA_20366.
- H+ [extracellular] + L-leucine [extracellular] → H+ [cytoplasm] + L-leucine [cytoplasm]. symport: H+, L-leucine [e]=>[c], encoded by KLMA_10071.
- L-leucine [cytoplasm] + H+ [extracellular] → H+ [cytoplasm] + L-leucine [extracellular]. antiport: H+ vs L-leucine [e]<=>[c], encoded by KLMA_30073.
- H+ [extracellular] + L-leucine [extracellular] → H+ [cytoplasm] + L-leucine [cytoplasm]. symport: H+, L-leucine [e]=>[c], encoded by KLMA_80054.
- L-leucine [cytoplasm] + H+ [extracellular] → H+ [cytoplasm] + L-leucine [extracellular]. antiport: H+ vs L-leucine [e]<=>[c], encoded by KLMA_80416.
- H+ [extracellular] + L-leucine [extracellular] → H+ [cytoplasm] + L-leucine [cytoplasm]. symport: H+, L-leucine [e]=>[c], encoded by KLMA_30509.
- L-leucine [cytoplasm] + H+ [extracellular] → H+ [cytoplasm] + L-leucine [extracellular]. antiport: H+ vs L-leucine [e]<=>[c], encoded by KLMA_50232.
- H+ [extracellular] + L-leucine [extracellular] → H+ [cytoplasm] + L-leucine [cytoplasm]. symport: H+, L-leucine [e]=>[c], encoded by KLMA_10107.
- L-leucine [cytoplasm] → L-leucine [extracellular]. diffusion: L-leucine [e]<=>[c], encoded by KLMA_10053.
- H+ [extracellular] + L-leucine [extracellular] → H+ [cytoplasm] + L-leucine [cytoplasm]. symport: H+, L-leucine [e]=>[c], encoded by KLMA_70214.
- H+ [extracellular] + L-leucine [extracellular] → H+ [cytoplasm] + L-leucine [cytoplasm]. symport: H+, L-leucine [e]=>[c], encoded by KLMA_30073.
- H+ [extracellular] + L-leucine [extracellular] → H+ [cytoplasm] + L-leucine [cytoplasm]. symport: H+, L-leucine [e]=>[c], encoded by KLMA_80416.
- H+ [extracellular] + L-leucine [extracellular] → H+ [cytoplasm] + L-leucine [cytoplasm]. symport: H+, L-leucine [e]=>[c], encoded by KLMA_30017.
- H+ [extracellular] + L-leucine [extracellular] → H+ [cytoplasm] + L-leucine [cytoplasm]. symport: H+, L-leucine [e]=>[c], encoded by KLMA_60221.
- H+ [extracellular] + L-leucine [extracellular] → H+ [cytoplasm] + L-leucine [cytoplasm]. symport: H+, L-leucine [e]=>[c], encoded by KLMA_50232.
- H+ [extracellular] + L-leucine [extracellular] → H+ [cytoplasm] + L-leucine [cytoplasm]. symport: H+, L-leucine [e]=>[c], encoded by KLMA_30352.
- H+ [extracellular] + L-leucine [extracellular] → H+ [cytoplasm] + L-leucine [cytoplasm]. symport: H+, L-leucine [e]=>[c], encoded by KLMA_50507.
- H+ [extracellular] + L-leucine [extracellular] → H+ [cytoplasm] + L-leucine [cytoplasm]. symport: H+, L-leucine [e]=>[c], encoded by KLMA_10532.
- H+ [extracellular] + L-leucine [extracellular] → H+ [cytoplasm] + L-leucine [cytoplasm]. symport: H+, L-leucine [e]=>[c], encoded by KLMA_10386.
- H+ [extracellular] + L-leucine [extracellular] → H+ [cytoplasm] + L-leucine [cytoplasm]. symport: H+, L-leucine [e]=>[c], encoded by KLMA_70384.
- H+ [extracellular] + L-leucine [extracellular] → H+ [cytoplasm] + L-leucine [cytoplasm]. symport: H+, L-leucine [e]=>[c], encoded by KLMA_20681.
- H+ [extracellular] + L-leucine [extracellular] → H+ [cytoplasm] + L-leucine [cytoplasm]. symport: H+, L-leucine [e]=>[c], encoded by KLMA_80006.
- H+ [extracellular] + L-leucine [extracellular] → H+ [cytoplasm] + L-leucine [cytoplasm]. symport: H+, L-leucine [e]=>[c], encoded by KLMA_80007.
- H+ [extracellular] + L-leucine [extracellular] → H+ [cytoplasm] + L-leucine [cytoplasm]. symport: H+, L-leucine [e]=>[c], encoded by KLMA_60557.
- H+ [extracellular] + L-leucine [extracellular] → H+ [cytoplasm] + L-leucine [cytoplasm]. symport: H+, L-leucine [e]=>[c], encoded by KLMA_10102.
- H+ [extracellular] + L-leucine [extracellular] → H+ [cytoplasm] + L-leucine [cytoplasm]. symport: H+, L-leucine [e]=>[c], encoded by KLMA_70424.
- H+ [extracellular] + L-leucine [extracellular] → H+ [cytoplasm] + L-leucine [cytoplasm]. symport: H+, L-leucine [e]=>[c], encoded by KLMA_80233.
- H+ [extracellular] + L-leucine [extracellular] → H+ [cytoplasm] + L-leucine [cytoplasm]. symport: H+, L-leucine [e]=>[c], encoded by KLMA_70152.
- H+ [extracellular] + L-leucine [extracellular] → H+ [cytoplasm] + L-leucine [cytoplasm]. symport: H+, L-leucine [e]=>[c], encoded by KLMA_80122.
- H+ [extracellular] + L-leucine [extracellular] → H+ [cytoplasm] + L-leucine [cytoplasm]. symport: H+, L-leucine [e]=>[c], encoded by KLMA_40123.